One subsystem of MAGs_co_5657 (ParkinsonLab/ChickenGIT_modeling), a genome-scale metabolic model of an organism or community that the file does not name: 14 reactions and 7 genes.

1. 2-phospho-D-glycerate hydro-lyase (phosphoenolpyruvate-forming), EC 4.2.1.11
   2-Phospho-D-glycerate <=> H2O + Phosphoenolpyruvate  (cytosol)
   Genes: MAGs_co_5657_fna1_125527_126801

2. D-glucose-6-phosphate aldose-ketose-isomerase, EC 5.3.1.9
   D-glucose-6-phosphate <=> D-fructose-6-phosphate  (cytosol)
   Genes: MAGs_co_5657_fna3_110537_108996

3. beta-D-Glucose 6-phosphate ketol-isomerase, EC 5.3.1.9
   beta-D-Glucose 6-phosphate <=> D-fructose-6-phosphate  (cytosol)
   Genes: MAGs_co_5657_fna3_110537_108996

4. D-fructose-1,6-bisphosphate D-glyceraldehyde-3-phosphate-lyase (glycerone-phosphate-forming), EC 4.1.2.13, 4.1.2.7
   D-fructose-1,6-bisphosphate <=> Glyceraldehyde3-phosphate + Glycerone-phosphate  (cytosol)
   Genes: MAGs_co_5657_fna1_39886_38864

5. D-glyceraldehyde-3-phosphate aldose-ketose-isomerase, EC 5.3.1.1
   Glyceraldehyde3-phosphate <=> Glycerone-phosphate  (cytosol)
   Genes: MAGs_co_5657_fna2_273050_273796

6. Sedoheptulose 1,7-bisphosphate D-glyceraldehyde-3-phosphate-lyase, EC 4.1.2.13, 4.1.2.7
   Sedoheptulose 1,7-bisphosphate <=> Glycerone-phosphate + D-Erythrose4-phosphate  (cytosol)
   Genes: MAGs_co_5657_fna1_39886_38864

7. D-Fructose 1-phosphate D-glyceraldehyde-3-phosphate-lyase, EC 4.1.2.13, 4.1.2.7
   D-fructose-1-phosphate <=> Glycerone-phosphate + D-Glyceraldehyde  (cytosol)
   Genes: MAGs_co_5657_fna1_39886_38864

8. beta-D-fructose-1,6-bisphosphate D-glyceraldehyde-3-phosphate-lyase (glycerone-phosphate-forming), EC 4.1.2.13, 4.1.2.7
   1,6-di-O-phosphonato-beta-D-fructofuranose <=> Glyceraldehyde3-phosphate + Glycerone-phosphate  (cytosol)
   Genes: MAGs_co_5657_fna1_39886_38864

9. D-Glyceraldehyde-3-phosphate:NAD+ oxidoreductase(phosphorylating), EC 1.2.1.12
   Phosphate + NAD + Glyceraldehyde3-phosphate <=> H+ + NADH + 1,3-Bisphospho-D-glycerate  (cytosol)
   Genes: MAGs_co_5657_fna2_76912_75923

10. ATP:3-phospho-D-glycerate 1-phosphotransferase, EC 2.7.2.3
   ATP + 3-Phosphoglycerate <=> ADP + 1,3-Bisphospho-D-glycerate  (cytosol)
   Genes: MAGs_co_5657_fna2_75806_74610

11. 2-Phospho-D-glycerate 2,3-phosphomutase, EC 5.4.2.12
   2-Phospho-D-glycerate <=> 3-Phosphoglycerate  (cytosol)
   Genes: MAGs_co_5657_fna1_81863_83380

12. alpha-D-Glucose 6-phosphate ketol-isomerase, EC 5.3.1.9
   D-glucose-6-phosphate <=> beta-D-Glucose 6-phosphate  (cytosol)
   Genes: MAGs_co_5657_fna3_110537_108996

13. 3-Phospho-D-erythronate hydro-lyase, EC 4.2.1.11
   3-Phospho-D-erythronate <=> H2O + Phosphoenol-4-deoxy-3-tetrulosonate  (cytosol)
   Genes: MAGs_co_5657_fna1_125527_126801

14. alpha-D-Glucose 6-phosphate ketol-isomerase, EC 5.3.1.9
   6-O-phosphonato-alpha-D-glucopyranose <=> 6-O-phosphonato-beta-D-fructofuranose  (cytosol)
   Genes: MAGs_co_5657_fna3_110537_108996

Subsystem: gluconeogenesis I